One subsystem of 2702.337 (emmamglass/bacterialvaginosis_interactions), a genome-scale metabolic model of Gardnerella vaginalis: 4 reactions and 3 genes.
The model file names no subsystems; reactions are grouped by the subsystem or pathway that their identifiers have in BiGG, VMH, KEGG or MetaCyc, so a group may be only a fragment of its pathway.
Gene identifiers with a prefix, such as gva:HMPREF0424_0858, appear to be sequence matches in KEGG and can belong to other species.

reaction | equation | compartment | EC | gene rule | PMID
Valine Transaminase | 2-Oxoglutarate + L-Valine <-> 3-Methyl-2-oxobutanoate + L-Glutamate | cytosol | 2.6.1.42, 2.6.1.6 | gva:HMPREF0424_0858 | -
Isoleucine Transaminase | L-Isoleucine + 2-Oxoglutarate <-> 3MOP + L-Glutamate | cytosol | 2.6.1.42 | gva:HMPREF0424_0858 | -
BRANCHED-CHAINAMINOTRANSFERLEU-RXN | L-Leucine + 2-Oxoglutarate <-> 4MOP + L-Glutamate | cytosol | 2.6.1.42, 2.6.1.6, 2.6.1.67 | gva:HMPREF0424_0858 | -
Propionyl-Coa Carboxylase | ATP + Propionyl-CoA + H2CO3 -> D-methylmalonyl-CoA + ADP + Phosphate + H+ | cytosol | 6.4.1.3 | gvh:HMPREF9231_0304 or gvg:HMPREF0421_21230 | -

Subsystem: Valine, leucine and isoleucine degradation